KBase model GCF_000175215.2: Glycerophospholipid metabolism
Organism: Asticcacaulis excentricus CB 48
85 reactions and 9 genes.
The model file names no subsystems; reactions are grouped by the subsystem or pathway that their identifiers have in BiGG, VMH, KEGG or MetaCyc, so a group may be only a fragment of its pathway.

- H2O + 1-Acyl-sn-glycero-3-phosphoethanolamine hexadec-9-enoyl <=> H+ + Glycerophosphoethanolamine + hexadecenoate in the cytosol. Lysophospholipase L1 (2-acylglycerophosphoethanolamine, n-C16:1) (periplasm) (EC 3.1.1.5), encoded by ASTEX_RS07935.
- H2O + 2-Acyl-sn-glycero-3-phosphoethanolamine dodecanoyl <=> H+ + Glycerophosphoethanolamine + ddca in the cytosol. Lysophospholipase L2 (2-acylglycerophosphoethanolamine, n-C12:0) (EC 3.1.1.5), encoded by ASTEX_RS07935.
- H2O + L-2-Lysophosphatidylethanolamine <=> H+ + Glycerophosphoethanolamine + octadecenoate in the cytosol. Lysophospholipase L1 (2-acylglycerophosphoethanolamine, n-C18:1) (periplasm) (EC 3.1.1.5), encoded by ASTEX_RS07935.
- H2O + 2-Acyl-sn-glycero-3-phosphoethanolamine (n-C16:0) <=> H+ + Palmitate + Glycerophosphoethanolamine in the cytosol. Lysophospholipase L2 (2-acylglycerophosphoethanolamine, n-C16:0) (EC 3.1.1.5), encoded by ASTEX_RS07935.
- H2O + 1-hexadecanoyl-sn-glycerol 3-phosphate <=> 2 H+ + Glycerol-3-phosphate + Palmitate in the cytosol. Lysophospholipase L1 (2-acylglycerophosphotidate, n-C16:0) (periplasm) (EC 3.1.1.5), encoded by ASTEX_RS07935.
- H2O + 2-dodecanoyl-sn-glycerol 3-phosphate <=> 2 H+ + Glycerol-3-phosphate + ddca in the cytosol. Lysophospholipase L2 (2-acylglycerophosphotidate, n-C12:0) (EC 3.1.1.5), encoded by ASTEX_RS07935.
- H2O + 1-dodecanoyl-sn-glycerol 3-phosphate <=> H+ + Glycerol-3-phosphate + ddca in the cytosol. Lysophospholipase L1 (2-acylglycerophosphotidate, n-C12:0) (periplasm) (EC 3.1.1.5), encoded by ASTEX_RS07935.
- H2O + 2-octadec-11-enoyl-sn-glycerol 3-phosphate <=> 2 H+ + Glycerol-3-phosphate + octadecenoate in the cytosol. Lysophospholipase L2 (2-acylglycerophosphotidate, n-C18:1) (EC 3.1.1.5), encoded by ASTEX_RS07935.
- H2O + 1-octadec-11-enoyl-sn-glycerol 3-phosphate <=> 2 H+ + Glycerol-3-phosphate + octadecenoate in the cytosol. Lysophospholipase L1 (2-acylglycerophosphotidate, n-C18:1) (periplasm) (EC 3.1.1.5), encoded by ASTEX_RS07935.
- NADP + Glycerol-3-phosphate <=> NADPH + H+ + Glycerone-phosphate in the cytosol. sn-Glycerol-3-phosphate:NADP+ 2-oxidoreductase (EC 1.1.1.94), encoded by ASTEX_RS03690.
- NAD + Glycerol-3-phosphate <=> NADH + H+ + Glycerone-phosphate in the cytosol. sn-Glycerol-3-phosphate:NAD+ 2-oxidoreductase (EC 1.1.1.8, 1.1.1.94), encoded by ASTEX_RS03690.
- H+ + Glycerol-3-phosphate + Octadecanoyl-ACP => ACP + 1-octadecanoyl-sn-glycerol 3-phosphate in the cytosol. glycerol-3-phosphate acyltransferase (C18:0) (EC 2.3.1.15), encoded by ASTEX_RS14565 and ASTEX_RS15845.
- H2O + 1-octadecanoyl-sn-glycerol 3-phosphate <=> H+ + Glycerol-3-phosphate + ocdca in the cytosol. Lysophospholipase L1 (2-acylglycerophosphotidate, n-C18:0) (periplasm) (EC 3.1.1.5), encoded by ASTEX_RS07935.
- Glycerol-3-phosphate + CDP-1,2-dihexadecanoylglycerol <=> CMP + Phosphatidylglycerophosphate dihexadecanoyl in the cytosol. Phosphatidylglycerol synthase (n-C16:0) (EC 2.7.8.5), encoded by ASTEX_RS07160.
- Glycerol-3-phosphate + CDP-1,2-dioctadec-11-enoylglycerol <=> CMP + Phosphatidylglycerophosphate dioctadec-11-enoyl in the cytosol. Phosphatidylglycerol synthase (n-C18:1) (EC 2.7.8.5), encoded by ASTEX_RS07160.
- H2O + 2-octadecanoyl-sn-glycerol 3-phosphate <=> 2 H+ + Glycerol-3-phosphate + ocdca in the cytosol. Lysophospholipase L2 (2-acylglycerophosphotidate, n-C18:0) (EC 3.1.1.5), encoded by ASTEX_RS07935.
- H2O + 2-hexadec-9-enoyl-sn-glycerol 3-phosphate <=> 2 H+ + Glycerol-3-phosphate + hexadecenoate in the cytosol. Lysophospholipase L2 (2-acylglycerophosphotidate, n-C16:1) (EC 3.1.1.5), encoded by ASTEX_RS07935.
- Glycerol-3-phosphate + Dodecanoyl-ACP => ACP + 1-dodecanoyl-sn-glycerol 3-phosphate in the cytosol. glycerol-3-phosphate acyltransferase (C12:0) (EC 2.3.1.15), encoded by ASTEX_RS14565 and ASTEX_RS15845.
- H+ + Dodecanoyl-ACP + 1-dodecanoyl-sn-glycerol 3-phosphate => ACP + 1,2-didodecanoyl-sn-glycerol 3-phosphate in the cytosol. 1-tetradecanoyl-sn-glycerol 3-phosphate O-acyltransferase (n-C12:0) (EC 2.3.1.51), encoded by ASTEX_RS13725.
- CTP + 1,2-didodecanoyl-sn-glycerol 3-phosphate <=> PPi + H+ + CDP-1,2-didodecanoylglycerol in the cytosol. CDP-diacylglycerol synthetase (n-C12:0) (EC 2.7.7.41), encoded by ASTEX_RS14140.
- Glycerol-3-phosphate + CDP-1,2-didodecanoylglycerol <=> CMP + Phosphatidylglycerophosphate didodecanoyl in the cytosol. Phosphatidylglycerol synthase (n-C12:0) (EC 2.7.8.5), encoded by ASTEX_RS07160.
- ATP + 1,2-Diacyl-sn-glycerol didodecanoyl <=> ADP + 1,2-didodecanoyl-sn-glycerol 3-phosphate in the cytosol. diacylglycerol kinase (n-C12:0) (EC 2.7.1.107), encoded by ASTEX_RS02955.
- Glycerol-3-phosphate + CDP-1,2-dioctadecanoylglycerol <=> CMP + Phosphatidylglycerophosphate dioctadecanoyl in the cytosol. Phosphatidylglycerol synthase (n-C18:0) (EC 2.7.8.5), encoded by ASTEX_RS07160.
- H2O + Phosphatidylglycerophosphate dioctadecanoyl => Phosphate + H+ + Phosphatidylglycerol dioctadecanoyl in the cytosol. phosphatidylglycerol phosphate phosphatase (n-C18:0) (EC 3.1.3.27), no gene assigned.
- H2O + 2-hexadecanoyl-sn-glycerol 3-phosphate <=> 2 H+ + Glycerol-3-phosphate + Palmitate in the cytosol. Lysophospholipase L2 (2-acylglycerophosphotidate, n-C16:0) (EC 3.1.1.5), encoded by ASTEX_RS07935.
- Glycerol-3-phosphate + Myristoyl-ACP => ACP + 1-tetradecanoyl-sn-glycerol 3-phosphate in the cytosol. glycerol-3-phosphate acyltransferase (C14:0) (EC 2.3.1.15), encoded by ASTEX_RS14565 and ASTEX_RS15845.
- H+ + Myristoyl-ACP + 1-tetradecanoyl-sn-glycerol 3-phosphate => ACP + 1,2-ditetradecanoyl-sn-glycerol 3-phosphate in the cytosol. 1-tetradecanoyl-sn-glycerol 3-phosphate O-acyltransferase (n-C14:0) (EC 2.3.1.51), encoded by ASTEX_RS13725.
- CTP + 1,2-ditetradecanoyl-sn-glycerol 3-phosphate <=> PPi + H+ + CDP-1,2-ditetradecanoylglycerol in the cytosol. CDP-diacylglycerol synthetase (n-C14:0) (EC 2.7.7.41), encoded by ASTEX_RS14140.
- Glycerol-3-phosphate + CDP-1,2-ditetradecanoylglycerol <=> CMP + Phosphatidylglycerophosphate ditetradecanoyl in the cytosol. Phosphatidylglycerol synthase (n-C14:0) (EC 2.7.8.5), encoded by ASTEX_RS07160.
- ATP + 1,2-Diacyl-sn-glycerol ditetradecanoyl <=> ADP + 1,2-ditetradecanoyl-sn-glycerol 3-phosphate in the cytosol. diacylglycerol kinase (n-C14:0) (EC 2.7.1.107), encoded by ASTEX_RS02955.
- H2O + 1-tetradecanoyl-sn-glycerol 3-phosphate <=> H+ + Glycerol-3-phosphate + Myristic acid in the cytosol. Lysophospholipase L1 (2-acylglycerophosphotidate, n-C14:0) (periplasm) (EC 3.1.1.5), encoded by ASTEX_RS07935.
- 2 H+ + Glycerol-3-phosphate + Octadecenoyl-ACP => ACP + 1-octadec-11-enoyl-sn-glycerol 3-phosphate in the cytosol. glycerol-3-phosphate acyltransferase (C18:1) (EC 2.3.1.15), encoded by ASTEX_RS14565 and ASTEX_RS15845.
- H+ + Octadecenoyl-ACP + 1-octadec-11-enoyl-sn-glycerol 3-phosphate => ACP + 1,2-dioctadec-11-enoyl-sn-glycerol 3-phosphate in the cytosol. 1-octadec-7-enoyl-sn-glycerol 3-phosphate O-acyltransferase (n-C18:1) (EC 2.3.1.51), encoded by ASTEX_RS13725.
- ATP + 1,2-Diacyl-sn-glycerol dioctadec-11-enoyl <=> ADP + 1,2-dioctadec-11-enoyl-sn-glycerol 3-phosphate in the cytosol. diacylglycerol kinase (n-C18:1) (EC 2.7.1.107), encoded by ASTEX_RS02955.
- CTP + 1,2-dioctadec-11-enoyl-sn-glycerol 3-phosphate <=> PPi + H+ + CDP-1,2-dioctadec-11-enoylglycerol in the cytosol. CDP-diacylglycerol synthetase (n-C18:1) (EC 2.7.7.41), encoded by ASTEX_RS14140.
- Glycerol-3-phosphate + CDP-1,2-ditetradec-7-enoylglycerol <=> CMP + Phosphatidylglycerophosphate ditetradec-7-enoyl in the cytosol. Phosphatidylglycerol synthase (n-C14:1) (EC 2.7.8.5), encoded by ASTEX_RS07160.
- H2O + 2-tetradecanoyl-sn-glycerol 3-phosphate <=> 2 H+ + Glycerol-3-phosphate + Myristic acid in the cytosol. Lysophospholipase L2 (2-acylglycerophosphotidate, n-C14:0) (EC 3.1.1.5), encoded by ASTEX_RS07935.
- 2 H+ + Glycerol-3-phosphate + Tetradecenoyl-ACP => ACP + 1-tetradec-7-enoyl-sn-glycerol 3-phosphate in the cytosol. glycerol-3-phosphate acyltransferase (C14:1) (EC 2.3.1.15), encoded by ASTEX_RS14565 and ASTEX_RS15845.
- H2O + 1-tetradec-7-enoyl-sn-glycerol 3-phosphate => 2 H+ + Glycerol-3-phosphate + tetradecenoate in the cytosol. Lysophospholipase L1 (2-acylglycerophosphotidate, n-C14:1) (periplasm) (EC 3.1.1.5), encoded by ASTEX_RS07935.
- 2 H+ + Glycerol-3-phosphate + Hexadecenoyl-ACP => ACP + 1-hexadec-9-enoyl-sn-glycerol 3-phosphate in the cytosol. glycerol-3-phosphate acyltransferase (C16:1) (EC 2.3.1.15), encoded by ASTEX_RS14565 and ASTEX_RS15845.
- H+ + Hexadecenoyl-ACP + 1-hexadec-9-enoyl-sn-glycerol 3-phosphate => ACP + 1,2-dihexadec-9-enoyl-sn-glycerol 3-phosphate in the cytosol. 1-hexadec-7-enoyl-sn-glycerol 3-phosphate O-acyltransferase (n-C16:1) (EC 2.3.1.51), encoded by ASTEX_RS13725.
- CTP + 1,2-dihexadec-9-enoyl-sn-glycerol 3-phosphate <=> PPi + H+ + CDP-1,2-dihexadec-9-enoylglycerol in the cytosol. CDP-diacylglycerol synthetase (n-C16:1) (EC 2.7.7.41), encoded by ASTEX_RS14140.
- Glycerol-3-phosphate + CDP-1,2-dihexadec-9-enoylglycerol <=> CMP + Phosphatidylglycerophosphate dihexadec-9-enoyl in the cytosol. Phosphatidylglycerol synthase (n-C16:1) (EC 2.7.8.5), encoded by ASTEX_RS07160.
- ATP + 1,2-Diacyl-sn-glycerol dihexadec-9-enoyl <=> ADP + 1,2-dihexadec-9-enoyl-sn-glycerol 3-phosphate in the cytosol. diacylglycerol kinase (n-C16:1) (EC 2.7.1.107), encoded by ASTEX_RS02955.
- H2O + 1-hexadec-9-enoyl-sn-glycerol 3-phosphate <=> 2 H+ + Glycerol-3-phosphate + hexadecenoate in the cytosol. Lysophospholipase L1 (2-acylglycerophosphotidate, n-C16:1) (periplasm) (EC 3.1.1.5), encoded by ASTEX_RS07935.
- 2 H+ + Glycerol-3-phosphate + Palmitoyl-ACP => ACP + 1-hexadecanoyl-sn-glycerol 3-phosphate in the cytosol. glycerol-3-phosphate acyltransferase (C16:0) (EC 2.3.1.15), encoded by ASTEX_RS14565 and ASTEX_RS15845.
- H+ + Palmitoyl-ACP + 1-hexadecanoyl-sn-glycerol 3-phosphate => ACP + 1,2-dihexadecanoyl-sn-glycerol 3-phosphate in the cytosol. 1-hexadecanoyl-sn-glycerol 3-phosphate O-acyltransferase (n-C16:0) (EC 2.3.1.51), encoded by ASTEX_RS13725.
- ATP + 1,2-Diacyl-sn-glycerol dihexadecanoyl <=> ADP + 1,2-dihexadecanoyl-sn-glycerol 3-phosphate in the cytosol. diacylglycerol kinase (n-C16:0) (EC 2.7.1.107), encoded by ASTEX_RS02955.
- CTP + 1,2-dihexadecanoyl-sn-glycerol 3-phosphate <=> PPi + H+ + CDP-1,2-dihexadecanoylglycerol in the cytosol. CDP-diacylglycerol synthetase (n-C16:0) (EC 2.7.7.41), encoded by ASTEX_RS14140.
- H2O + 1-Acyl-sn-glycero-3-phosphoglycerol hexadec-9-enoyl <=> H+ + Glycerophosphoglycerol + hexadecenoate in the cytosol. Lysophospholipase L1 (2-acylglycerophosphoglycerol, n-C16:1) (periplasm) (EC 3.1.1.5), encoded by ASTEX_RS07935.
- H2O + Glycerophosphoglycerol => H+ + Glycerol-3-phosphate + Glycerol in the cytosol. Glycerophosphodiester phosphodiesterase (Glycerophosphoglycerol) (EC 3.1.4.46), encoded by ASTEX_RS12985.
- H2O + 2-Acyl-sn-glycero-3-phosphoglycerol dodecanoyl <=> H+ + ddca + Glycerophosphoglycerol in the cytosol. Lysophospholipase L2 (2-acylglycerophosphoglycerol, n-C12:0) (EC 3.1.1.5), encoded by ASTEX_RS07935.
- H2O + 1-Acyl-sn-glycero-3-phosphoethanolamine dodecanoyl <=> H+ + Glycerophosphoethanolamine + ddca in the cytosol. Lysophospholipase L1 (2-acylglycerophosphoethanolamine, n-C12:0) (periplasm) (EC 3.1.1.5), encoded by ASTEX_RS07935.
- H2O + 2-Acyl-sn-glycero-3-phosphoethanolamine octadec-11-enoyl <=> H+ + Glycerophosphoethanolamine + octadecenoate in the cytosol. Lysophospholipase L2 (2-acylglycerophosphoethanolamine, n-C18:1) (EC 3.1.1.5), encoded by ASTEX_RS07935.
- H2O + 2-Acyl-sn-glycero-3-phosphoethanolamine tetradecanoyl <=> H+ + Glycerophosphoethanolamine + Myristic acid in the cytosol. Lysophospholipase L2 (2-acylglycerophosphoethanolamine, n-C14:0) (EC 3.1.1.5), encoded by ASTEX_RS07935.
- H2O + 2-Acyl-sn-glycero-3-phosphoethanolamine (n-C18:0) <=> H+ + Glycerophosphoethanolamine + ocdca in the cytosol. Lysophospholipase L2 (2-acylglycerophosphoethanolamine, n-C18:0) (EC 3.1.1.5), encoded by ASTEX_RS07935.
- H2O + 1-Acyl-sn-glycero-3-phosphoethanolamine tetradecanoyl <=> H+ + Glycerophosphoethanolamine + Myristic acid in the cytosol. Lysophospholipase L1 (2-acylglycerophosphoethanolamine, n-C14:0) (periplasm) (EC 3.1.1.5), encoded by ASTEX_RS07935.
- H2O + Glycerophosphoethanolamine => H+ + Glycerol-3-phosphate + Aminoethanol in the cytosol. sn-Glycero-3-phosphoethanolamine glycerophosphohydrolase (EC 3.1.4.2, 3.1.4.46), encoded by ASTEX_RS12985.
- H2O + 1-Acyl-sn-glycero-3-phosphoethanolamine hexadecanoyl <=> H+ + Palmitate + Glycerophosphoethanolamine in the cytosol. Lysophospholipase L1 (2-acylglycerophosphoethanolamine, n-C16:0) (periplasm) (EC 3.1.1.5), encoded by ASTEX_RS07935.
- H2O + 1-Acyl-sn-glycero-3-phosphoglycerol hexadecanoyl <=> H+ + Palmitate + Glycerophosphoglycerol in the cytosol. Lysophospholipase L1 (2-acylglycerophosphoglycerol, n-C16:0) (periplasm) (EC 3.1.1.5), encoded by ASTEX_RS07935.
- H2O + 2-Acyl-sn-glycero-3-phosphoglycerol hexadecanoyl <=> H+ + Palmitate + Glycerophosphoglycerol in the cytosol. Lysophospholipase L2 (2-acylglycerophosphoglycerol, n-C16:0) (EC 3.1.1.5), encoded by ASTEX_RS07935.
- H2O + 1-Acyl-sn-glycero-3-phosphoglycerol octadecanoyl <=> H+ + ocdca + Glycerophosphoglycerol in the cytosol. Lysophospholipase L1 (2-acylglycerophosphoglycerol, n-C18:0) (periplasm) (EC 3.1.1.5), encoded by ASTEX_RS07935.
- H2O + 2-Acyl-sn-glycero-3-phosphoglycerol octadecanoyl <=> H+ + ocdca + Glycerophosphoglycerol in the cytosol. Lysophospholipase L2 (2-acylglycerophosphoglycerol, n-C18:0) (EC 3.1.1.5), encoded by ASTEX_RS07935.
- H2O + 1-Acyl-sn-glycero-3-phosphoglycerol tetradec-7-enoyl <=> H+ + Glycerophosphoglycerol + tetradecenoate in the cytosol. Lysophospholipase L1 (2-acylglycerophosphoglycerol, n-C14:1) (periplasm) (EC 3.1.1.5), encoded by ASTEX_RS07935.
- H2O + 2-Acyl-sn-glycero-3-phosphoglycerol tetradecanoyl <=> H+ + Glycerophosphoglycerol + Myristic acid in the cytosol. Lysophospholipase L2 (2-acylglycerophosphoglycerol, n-C14:0) (EC 3.1.1.5), encoded by ASTEX_RS07935.
- H2O + 2-Acyl-sn-glycero-3-phosphoglycerol octadec-11-enoyl <=> H+ + Glycerophosphoglycerol + octadecenoate in the cytosol. Lysophospholipase L2 (2-acylglycerophosphoglycerol, n-C18:1) (EC 3.1.1.5), encoded by ASTEX_RS07935.
- H2O + 1-Acyl-sn-glycero-3-phosphoglycerol dodecanoyl <=> H+ + ddca + Glycerophosphoglycerol in the cytosol. Lysophospholipase L1 (2-acylglycerophosphoglycerol, n-C12:0) (periplasm) (EC 3.1.1.5), encoded by ASTEX_RS07935.
- H2O + 1-Acyl-sn-glycero-3-phosphoglycerol tetradecanoyl <=> H+ + Glycerophosphoglycerol + Myristic acid in the cytosol. Lysophospholipase L1 (2-acylglycerophosphoglycerol, n-C14:0) (periplasm) (EC 3.1.1.5), encoded by ASTEX_RS07935.
- H2O + 1-Acyl-sn-glycero-3-phosphoglycerol octadec-11-enoyl <=> H+ + Glycerophosphoglycerol + octadecenoate in the cytosol. Lysophospholipase L1 (2-acylglycerophosphoglycerol, n-C18:1) (periplasm) (EC 3.1.1.5), encoded by ASTEX_RS07935.
- H2O + 2-Acyl-sn-glycero-3-phosphoglycerol hexadec-9-enoyl <=> H+ + Glycerophosphoglycerol + hexadecenoate in the cytosol. Lysophospholipase L2 (2-acylglycerophosphoglycerol, n-C16:1) (EC 3.1.1.5), encoded by ASTEX_RS07935.
- H2O + 2-Acyl-sn-glycero-3-phosphoethanolamine hexadec-9-enoyl <=> H+ + Glycerophosphoethanolamine + hexadecenoate in the cytosol. Lysophospholipase L2 (2-acylglycerophosphoethanolamine, n-C16:1) (EC 3.1.1.5), encoded by ASTEX_RS07935.
- H2O + 1-Acyl-sn-glycero-3-phosphoethanolamine tetradec-7-enoyl <=> H+ + Glycerophosphoethanolamine + tetradecenoate in the cytosol. Lysophospholipase L1 (2-acylglycerophosphoethanolamine, n-C14:1) (periplasm) (EC 3.1.1.5), encoded by ASTEX_RS07935.
- H+ + Tetradecenoyl-ACP + 1-tetradec-7-enoyl-sn-glycerol 3-phosphate => ACP + 1,2-ditetradec-7-enoyl-sn-glycerol 3-phosphate in the cytosol. 1-tetradec-7-enoyl-sn-glycerol 3-phosphate O-acyltransferase (n-C14:1) (EC 2.3.1.51), encoded by ASTEX_RS13725.
- ATP + 1,2-Diacyl-sn-glycerol ditetradec-7-enoyl <=> ADP + 1,2-ditetradec-7-enoyl-sn-glycerol 3-phosphate in the cytosol. diacylglycerol kinase (n-C14:1) (EC 2.7.1.107), encoded by ASTEX_RS02955.
- CTP + 1,2-ditetradec-7-enoyl-sn-glycerol 3-phosphate <=> PPi + H+ + CDP-1,2-ditetradec-7-enoylglycerol in the cytosol. CDP-diacylglycerol synthetase (n-C14:1) (EC 2.7.7.41), encoded by ASTEX_RS14140.
- 2 H+ + Octadecanoyl-ACP + 1-octadecanoyl-sn-glycerol 3-phosphate => ACP + 1,2-dioctadecanoyl-sn-glycerol 3-phosphate in the cytosol. 1-octadecanoyl-sn-glycerol 3-phosphate O-acyltransferase (n-C18:0) (EC 2.3.1.51), encoded by ASTEX_RS13725.
- CTP + 1,2-dioctadecanoyl-sn-glycerol 3-phosphate <=> PPi + H+ + CDP-1,2-dioctadecanoylglycerol in the cytosol. CDP-diacylglycerol synthetase (n-C18:0) (EC 2.7.7.41), encoded by ASTEX_RS14140.
- L-Serine + CDP-1,2-dioctadecanoylglycerol => CMP + 2 H+ + phosphatidylserine dioctadecanoyl in the cytosol. Phosphatidylserine syntase (n-C18:0) (EC 2.7.8.8), no gene assigned.
- 2 H+ + phosphatidylserine dioctadecanoyl => CO2 + phosphatidylethanolamine dioctadecanoyl in the cytosol. Phosphatidylserine decarboxylase (n-C18:0) (EC 4.1.1.65), no gene assigned.
- ATP + 1,2-Diacyl-sn-glycerol dioctadecanoyl <=> ADP + 1,2-dioctadecanoyl-sn-glycerol 3-phosphate in the cytosol. diacylglycerol kinase (n-C18:0) (EC 2.7.1.107), encoded by ASTEX_RS02955.
- H2O + Glycerophosphocholine => H+ + Glycerol-3-phosphate + Choline in the cytosol. sn-Glycero-3-phosphocholine glycerophosphohydrolase (EC 3.1.4.2, 3.1.4.46), encoded by ASTEX_RS12985.
- H2O + 2-Acyl-sn-glycero-3-phosphoglycerol tetradec-7-enoyl => H+ + Glycerophosphoglycerol + tetradecenoate in the cytosol. Lysophospholipase L2 (2-acylglycerophosphoglycerol, n-C14:1) (EC 3.1.1.5), encoded by ASTEX_RS07935.
- H2O + 2-Acyl-sn-glycero-3-phosphoethanolamine tetradec-7-enoyl => H+ + Glycerophosphoethanolamine + tetradecenoate in the cytosol. Lysophospholipase L2 (2-acylglycerophosphoethanolamine, n-C14:1) (EC 3.1.1.5), encoded by ASTEX_RS07935.
- H2O + H+ + L-2-Lysophosphatidylethanolamine => Glycerophosphoethanolamine + ocdca in the cytosol. Lysophospholipase L1 (2-acylglycerophosphoethanolamine, n-C18:0) (periplasm) (EC 3.1.1.5), encoded by ASTEX_RS07935.
- H2O + 2-tetradec-7-enoyl-sn-glycerol 3-phosphate => 2 H+ + Glycerol-3-phosphate + tetradecenoate in the cytosol. Lysophospholipase L2 (2-acylglycerophosphotidate, n-C14:1) (EC 3.1.1.5), encoded by ASTEX_RS07935.